A KEGG organism pathway
Organism: Lactiplantibacillus plantarum subsp. plantarum P-8 (Prokaryotes > Bacteria > Bacilli > Lactiplantibacillus)
Genes are placed on KEGG's reference pathway by orthology. The organism may not use every step.

Genes
  LBP_cg0573: D-alanyl-D-alanine dipeptidase [K08641; EC 3.4.13.22]
  LBP_cg1924: D-alanine--D-alanine ligase [K01921; EC 6.3.2.4]
  LBP_cg0413: Alanine racemase [K01775; EC 5.1.1.1]
  LBP_cg0409: UDP-N-acetylmuramoyl-tripeptide--D-alanyl-D-alanine ligase [K01929; EC 6.3.2.10]
  LBP_cg1792: Phospho-N-acetylmuramoyl-pentapeptide-transferase [K01000; EC 2.7.8.13]
  LBP_cg1790: UDP-N-acetylglucosamine--N-acetylmuramyl-(pentapeptide) pyrophosphoryl-undecaprenol N-acetylglucosamine transferase [K02563; EC 2.4.1.227]
  LBP_cg0797: Serine-type D-Ala-D-Ala carboxypeptidase [K07260; EC 3.4.17.14]

This pathway is Vancomycin resistance - Lactiplantibacillus plantarum subsp. plantarum P-8.
KEGG pathway lpr01502
Class: Human Diseases > Drug resistance: antimicrobial
